One subsystem of AGORA 1.03 Bacteroides fluxus YIT 12057, a genome-scale metabolic model of Bacteroides fluxus YIT 12057: 3 reactions and 3 genes.

reaction | equation | compartment | EC | gene rule | PMID
oxamate transcarbamoylase | Oxalureate + phosphate → Carbamoyl phosphate + Oxamate | cytosol | 2.1.3.5 | g.3281.peg.2918 | -
NADPH protein-disulfide oxidoreductase | NADP+ + Protein dithiol ⇌ H+ + NADPH + Protein disulfide | cytosol | - | g.3281.peg.3175 | -
Peptide-methionine thioredoxin-disulfide S-oxidoreductase | H2O + Peptide-L-methionine + Oxidized thioredoxin ⇌ Peptide-L-methionine (R)-S-oxide + Reduced thioredoxin | cytosol | - | g.3281.peg.648 | -

Subsystem: Others